Glycerophospholipid metabolism in Eggerthella sp. CAG:298
Subsystem of 1262876.0 (lanl/friendlyNets), a genome-scale metabolic model of Eggerthella sp. CAG:298. It holds 3 reactions and 1 gene.
The model file names no subsystems; reactions are grouped by the subsystem or pathway that their identifiers have in BiGG, VMH, KEGG or MetaCyc, so a group may be only a fragment of its pathway.

1. sn-Glycerol-3-phosphate:NADP+ 2-oxidoreductase (rxn00612_c0), EC 1.1.1.94
   NADP + Glycerol-3-phosphate <=> NADPH + H+ + Glycerone-phosphate  (cytosol)
   Genes: CDD60161.1

2. sn-Glycerol-3-phosphate:NAD+ 2-oxidoreductase (rxn00611_c0), EC 1.1.1.8, 1.1.1.94
   NAD + Glycerol-3-phosphate <=> NADH + H+ + Glycerone-phosphate  (cytosol)
   Genes: CDD60161.1

3. CTP:sn-glycerol-3-phosphate cytidylyltransferase (rxn00621_c0), EC 2.7.7.39
   CTP + Glycerol-3-phosphate => PPi + CDPglycerol  (cytosol)